One subsystem of 279808.8 (emmamglass/PATHGENN), a genome-scale metabolic model of Staphylococcus haemolyticus JCSC1435: 8 reactions and 7 genes.
The model file names no subsystems; reactions are grouped by the subsystem or pathway that their identifiers have in BiGG, VMH, KEGG or MetaCyc, so a group may be only a fragment of its pathway.
Identifiers like sha:SH0535 are KEGG genes, often of other species, which seem to stand in for this genome's matching genes.

1. (5-Glutamyl)-peptide:amino-acid 5-glutamyltransferase, EC 2.3.2.2
   R-S-Glutathione + H2O <=> R-S-Cysteinylglycine + L-Glutamate  (cytosol)
   Genes: sha:SH0535

2. Glutathione Gamma-Glutamylaminopeptidase, EC 2.3.2.2, 3.4.19.13
   H2O + GSH <=> L-Glutamate + Cys-Gly  (cytosol)
   Genes: sha:SH0535

3. L-cysteinylglycine dipeptidase, EC 3.4.11.1, 3.4.11.2, 3.4.11.23
   Cys-Gly + H2O <=> Glycine + L-Cysteine  (cytosol)
   Genes: sha:SH2009

4. Cytosol Aminopeptidase, EC 3.4.11.1, 3.4.11.2, 3.4.11.23
   R-S-Cysteinylglycine + H2O <=> Glycine + R-S-Alanine  (cytosol)
   Genes: sha:SH2009

5. Glutathione:L-Amino-Acid 5-Glutamyltransferase, EC 2.3.2.2
   L-Amino acid + GSH <=> (5-L-Glutamyl)-L-amino acid + Cys-Gly  (cytosol)
   Genes: sha:SH0535

6. Isocitrate Dehydrogenase (Nadp+), EC 1.1.1.42
   NADP + Isocitrate => NADPH + CO2 + 2-Oxoglutarate  (cytosol)
   Genes: sha:SH1231

7. Glutathione Reductase (Nadph), EC 1.6.4.2, 1.8.1.7
   Oxidized glutathione + NADPH + H+ <=> 2 GSH + NADP  (cytosol)
   Genes: acd:AOLE_07605 or llm:llmg_2331 or sha:SH0217

8. GLUTATHIONE PEROXIDASE 6, EC 1.11.1.9
   H2O2 + 2 GSH => 2 H2O + Oxidized glutathione  (cytosol)
   Genes: sha:SH1604

Subsystem: Glutathione metabolism